Squalene and cholesterol synthesis in Listeria monocytogenes
Subsystem of Listeria_monocytogenes_4a_L99 (opencobra/cobratoolbox), a genome-scale metabolic model of Listeria monocytogenes. It holds 5 reactions and 5 genes.

reaction | equation | compartment | EC | gene rule | PMID
HMGCOAS: Hydroxymethylglutaryl CoA synthase | CoA + H+ + Hydroxymethylglutaryl-CoA <=> Acetoacetyl-CoA + Acetyl-CoA + H2O | cytosol | 2.3.3.10 | 565047.3.peg.1494 | -
MEVK1c: Mevalonate Kinase (ATP) Cytosol | ATP + (R)-mevalonate => (R)-5-phosphonatomevalonate(3-) + ADP + H+ | cytosol | - | 565047.3.peg.11 | -
PMEVKc: Phosphomevalonate Kinase, Cytosol | (R)-5-phosphonatomevalonate(3-) + ATP => (R)-5-Diphosphomevalonate + ADP | cytosol | - | 565047.3.peg.13 | -
DPMVDc: Diphosphomevalonate Decarboxylase, Cytosol | (R)-5-Diphosphomevalonate + ATP => ADP + CO2 + Isopentenyl diphosphate + phosphate | cytosol | - | 565047.3.peg.12 | -
IPDDI: Isopentenyl-Diphosphate D-Isomerase | Isopentenyl diphosphate <=> Dimethylallyl diphosphate | cytosol | 5.3.3.2 | 565047.3.peg.1460 | -